Transport, extracellular in Mus musculus (part 27 of 39)
Subsystem of Mus musculus (SchroederLabWSU/ecMMU1868-TPS), a genome-scale metabolic model of Mus musculus. It holds 6163 reactions and 291 genes.

reaction | equation | compartment | EC | gene rule | PMID
GALTt: Transport of Galactitol | Galactitol [cytoplasm] -> Galactitol [extracellular] | several | - | - | -
GALTt_REV: Transport of Galactitol (reversible) | Galactitol [extracellular] -> Galactitol [cytoplasm] | several | - | - | -
GAMt1r_EXP_1: Glucosamine transport (uniport) | D-Glucosamine [extracellular] + 2.77362 prot_Q8BTM5 [cytoplasm] -> D-Glucosamine [cytoplasm] | several | - | Slc2a1 | -
GAMt1r_REV_EXP_1: Glucosamine transport (uniport) (reversible) | D-Glucosamine [cytoplasm] + 2.77362 prot_Q8BTM5 [cytoplasm] -> D-Glucosamine [extracellular] | several | - | Slc2a1 | -
GAMt1r_EXP_2: Glucosamine transport (uniport) | D-Glucosamine [extracellular] + 0.00556535 prot_A0A0G2JDD0 [cytoplasm] -> D-Glucosamine [cytoplasm] | several | - | Slc2a4 | -
GAMt1r_REV_EXP_2: Glucosamine transport (uniport) (reversible) | D-Glucosamine [cytoplasm] + 0.00556535 prot_A0A0G2JDD0 [cytoplasm] -> D-Glucosamine [extracellular] | several | - | Slc2a4 | -
GAMt1r_EXP_3: Glucosamine transport (uniport) | D-Glucosamine [extracellular] + 0.288195 prot_E9PXR7 [cytoplasm] -> D-Glucosamine [cytoplasm] | several | - | Slc2a2 | -
GAMt1r_REV_EXP_3: Glucosamine transport (uniport) (reversible) | D-Glucosamine [cytoplasm] + 0.288195 prot_E9PXR7 [cytoplasm] -> D-Glucosamine [extracellular] | several | - | Slc2a2 | -
GBSIDEte: Globoside transport | Globoside [cytoplasm] -> Globoside [extracellular] | several | - | - | -
GBSIDEte_REV: Globoside transport (reversible) | Globoside [extracellular] -> Globoside [cytoplasm] | several | - | - | -
GD1B2te: Gd1b2 hs transport | Gd1Beta [cytoplasm] -> Gd1Beta [extracellular] | several | - | - | -
GD1B2te_REV: Gd1b2 hs transport (reversible) | Gd1Beta [extracellular] -> Gd1Beta [cytoplasm] | several | - | - | -
GD1Cte: Gd1c hs  transport | Gd1C [cytoplasm] -> Gd1C [extracellular] | several | - | - | -
GD1Cte_REV: Gd1c hs  transport (reversible) | Gd1C [extracellular] -> Gd1C [cytoplasm] | several | - | - | -
GLCNte: Assumed Passive Diffusion into Extracellular Space | D-Gluconate [cytoplasm] -> D-Gluconate [extracellular] | several | - | - | -
GLCNte_REV: Assumed Passive Diffusion into Extracellular Space (reversible) | D-Gluconate [extracellular] -> D-Gluconate [cytoplasm] | several | - | - | -
GLCRt1: Transport by Glut-5 Transporter into Extracellular Space | D-Glucarate [extracellular] + 0.503638 prot_Q9WV38 [cytoplasm] -> D-Glucarate [cytoplasm] | several | - | Slc2a5 | -
GLCRt1_REV: Transport by Glut-5 Transporter into Extracellular Space (reversible) | D-Glucarate [cytoplasm] + 0.503638 prot_Q9WV38 [cytoplasm] -> D-Glucarate [extracellular] | several | - | Slc2a5 | -
GLCURtr: Transport of D-Glucuronate | D-Glucuronate [extracellular] -> D-Glucuronate [cytoplasm] | several | - | - | -
GLCURtr_REV: Transport of D-Glucuronate (reversible) | D-Glucuronate [cytoplasm] -> D-Glucuronate [extracellular] | several | - | - | -
GLNASNGLNt_EXP_1: Transport of GlnAsnGln, Extracellular | Glutaminyl-Asparaginyl-Glutamine [extracellular] + H+ [extracellular] + 1.96396 prot_Q14BA3 [cytoplasm] -> Glutaminyl-Asparaginyl-Glutamine [cytoplasm] + H+ [cytoplasm] | several | - | Slc15a1 | -
GLNASNGLNt_REV_EXP_1: Transport of GlnAsnGln, Extracellular (reversible) | Glutaminyl-Asparaginyl-Glutamine [cytoplasm] + H+ [cytoplasm] + 1.96396 prot_Q14BA3 [cytoplasm] -> Glutaminyl-Asparaginyl-Glutamine [extracellular] + H+ [extracellular] | several | - | Slc15a1 | -
GLNASNGLNt_EXP_2: Transport of GlnAsnGln, Extracellular | Glutaminyl-Asparaginyl-Glutamine [extracellular] + H+ [extracellular] + 0.150004 prot_Q8VEK9 [cytoplasm] -> Glutaminyl-Asparaginyl-Glutamine [cytoplasm] + H+ [cytoplasm] | several | - | Slc15a2 | -
GLNASNGLNt_REV_EXP_2: Transport of GlnAsnGln, Extracellular (reversible) | Glutaminyl-Asparaginyl-Glutamine [cytoplasm] + H+ [cytoplasm] + 0.150004 prot_Q8VEK9 [cytoplasm] -> Glutaminyl-Asparaginyl-Glutamine [extracellular] + H+ [extracellular] | several | - | Slc15a2 | -
GLNHISHISt_EXP_1: Transport of GlnHisHis, Extracellular | Glutaminyl-Histidyl-Histidine [extracellular] + H+ [extracellular] + 6.04367 prot_Q14BA3 [cytoplasm] -> Glutaminyl-Histidyl-Histidine [cytoplasm] + H+ [cytoplasm] | several | - | Slc15a1 | -
GLNHISHISt_REV_EXP_1: Transport of GlnHisHis, Extracellular (reversible) | Glutaminyl-Histidyl-Histidine [cytoplasm] + H+ [cytoplasm] + 6.04367 prot_Q14BA3 [cytoplasm] -> Glutaminyl-Histidyl-Histidine [extracellular] + H+ [extracellular] | several | - | Slc15a1 | -
GLNHISHISt_EXP_2: Transport of GlnHisHis, Extracellular | Glutaminyl-Histidyl-Histidine [extracellular] + H+ [extracellular] + 0.296488 prot_Q8VEK9 [cytoplasm] -> Glutaminyl-Histidyl-Histidine [cytoplasm] + H+ [cytoplasm] | several | - | Slc15a2 | -
GLNHISHISt_REV_EXP_2: Transport of GlnHisHis, Extracellular (reversible) | Glutaminyl-Histidyl-Histidine [cytoplasm] + H+ [cytoplasm] + 0.296488 prot_Q8VEK9 [cytoplasm] -> Glutaminyl-Histidyl-Histidine [extracellular] + H+ [extracellular] | several | - | Slc15a2 | -
GLNHISLYSt_EXP_1: Transport of GlnHisLys, Extracellular | Glutaminyl-Histidyl-Lysine [extracellular] + H+ [extracellular] + 3.05556 prot_Q14BA3 [cytoplasm] -> Glutaminyl-Histidyl-Lysine [cytoplasm] + H+ [cytoplasm] | several | - | Slc15a1 | -
GLNHISLYSt_REV_EXP_1: Transport of GlnHisLys, Extracellular (reversible) | Glutaminyl-Histidyl-Lysine [cytoplasm] + H+ [cytoplasm] + 3.05556 prot_Q14BA3 [cytoplasm] -> Glutaminyl-Histidyl-Lysine [extracellular] + H+ [extracellular] | several | - | Slc15a1 | -
GLNHISLYSt_EXP_2: Transport of GlnHisLys, Extracellular | Glutaminyl-Histidyl-Lysine [extracellular] + H+ [extracellular] + 0.163925 prot_Q8VEK9 [cytoplasm] -> Glutaminyl-Histidyl-Lysine [cytoplasm] + H+ [cytoplasm] | several | - | Slc15a2 | -
GLNHISLYSt_REV_EXP_2: Transport of GlnHisLys, Extracellular (reversible) | Glutaminyl-Histidyl-Lysine [cytoplasm] + H+ [cytoplasm] + 0.163925 prot_Q8VEK9 [cytoplasm] -> Glutaminyl-Histidyl-Lysine [extracellular] + H+ [extracellular] | several | - | Slc15a2 | -
GLNLYSLYSt_EXP_1: Transport of GlnLysLys, Extracellular | Glutaminyl-Lysyl-Lysine [extracellular] + H+ [extracellular] + 2.85788 prot_Q14BA3 [cytoplasm] -> Glutaminyl-Lysyl-Lysine [cytoplasm] + H+ [cytoplasm] | several | - | Slc15a1 | -
GLNLYSLYSt_REV_EXP_1: Transport of GlnLysLys, Extracellular (reversible) | Glutaminyl-Lysyl-Lysine [cytoplasm] + H+ [cytoplasm] + 2.85788 prot_Q14BA3 [cytoplasm] -> Glutaminyl-Lysyl-Lysine [extracellular] + H+ [extracellular] | several | - | Slc15a1 | -
GLNLYSLYSt_EXP_2: Transport of GlnLysLys, Extracellular | Glutaminyl-Lysyl-Lysine [extracellular] + H+ [extracellular] + 0.234655 prot_Q8VEK9 [cytoplasm] -> Glutaminyl-Lysyl-Lysine [cytoplasm] + H+ [cytoplasm] | several | - | Slc15a2 | -
GLNLYSLYSt_REV_EXP_2: Transport of GlnLysLys, Extracellular (reversible) | Glutaminyl-Lysyl-Lysine [cytoplasm] + H+ [cytoplasm] + 0.234655 prot_Q8VEK9 [cytoplasm] -> Glutaminyl-Lysyl-Lysine [extracellular] + H+ [extracellular] | several | - | Slc15a2 | -
GLNLYSTRPt_EXP_1: Transport of GlnLysTrp, Extracellular | Glutaminyl-Lysyl-Tryptophan [extracellular] + H+ [extracellular] + 3.97119 prot_Q14BA3 [cytoplasm] -> Glutaminyl-Lysyl-Tryptophan [cytoplasm] + H+ [cytoplasm] | several | - | Slc15a1 | -
GLNLYSTRPt_REV_EXP_1: Transport of GlnLysTrp, Extracellular (reversible) | Glutaminyl-Lysyl-Tryptophan [cytoplasm] + H+ [cytoplasm] + 3.97119 prot_Q14BA3 [cytoplasm] -> Glutaminyl-Lysyl-Tryptophan [extracellular] + H+ [extracellular] | several | - | Slc15a1 | -
GLNLYSTRPt_EXP_2: Transport of GlnLysTrp, Extracellular | Glutaminyl-Lysyl-Tryptophan [extracellular] + H+ [extracellular] + 0.4008 prot_Q8VEK9 [cytoplasm] -> Glutaminyl-Lysyl-Tryptophan [cytoplasm] + H+ [cytoplasm] | several | - | Slc15a2 | -
GLNLYSTRPt_REV_EXP_2: Transport of GlnLysTrp, Extracellular (reversible) | Glutaminyl-Lysyl-Tryptophan [cytoplasm] + H+ [cytoplasm] + 0.4008 prot_Q8VEK9 [cytoplasm] -> Glutaminyl-Lysyl-Tryptophan [extracellular] + H+ [extracellular] | several | - | Slc15a2 | -
GLNPROGLUt_EXP_1: Transport of GlnProGlu, Extracellular | Glutaminyl-Prolyl-Glutamate [extracellular] + H+ [extracellular] + 2.34673 prot_Q14BA3 [cytoplasm] -> Glutaminyl-Prolyl-Glutamate [cytoplasm] + H+ [cytoplasm] | several | - | Slc15a1 | -
GLNPROGLUt_REV_EXP_1: Transport of GlnProGlu, Extracellular (reversible) | Glutaminyl-Prolyl-Glutamate [cytoplasm] + H+ [cytoplasm] + 2.34673 prot_Q14BA3 [cytoplasm] -> Glutaminyl-Prolyl-Glutamate [extracellular] + H+ [extracellular] | several | - | Slc15a1 | -
GLNPROGLUt_EXP_2: Transport of GlnProGlu, Extracellular | Glutaminyl-Prolyl-Glutamate [extracellular] + H+ [extracellular] + 0.81107 prot_Q8VEK9 [cytoplasm] -> Glutaminyl-Prolyl-Glutamate [cytoplasm] + H+ [cytoplasm] | several | - | Slc15a2 | -
GLNPROGLUt_REV_EXP_2: Transport of GlnProGlu, Extracellular (reversible) | Glutaminyl-Prolyl-Glutamate [cytoplasm] + H+ [cytoplasm] + 0.81107 prot_Q8VEK9 [cytoplasm] -> Glutaminyl-Prolyl-Glutamate [extracellular] + H+ [extracellular] | several | - | Slc15a2 | -
GLNTRPGLUt_EXP_1: Transport of GlnTrpGlu, Extracellular | Glutaminyl-Tryptophanyl-Glutamate [extracellular] + H+ [extracellular] + 2.34673 prot_Q14BA3 [cytoplasm] -> Glutaminyl-Tryptophanyl-Glutamate [cytoplasm] + H+ [cytoplasm] | several | - | Slc15a1 | -
GLNTRPGLUt_REV_EXP_1: Transport of GlnTrpGlu, Extracellular (reversible) | Glutaminyl-Tryptophanyl-Glutamate [cytoplasm] + H+ [cytoplasm] + 2.34673 prot_Q14BA3 [cytoplasm] -> Glutaminyl-Tryptophanyl-Glutamate [extracellular] + H+ [extracellular] | several | - | Slc15a1 | -
GLNTRPGLUt_EXP_2: Transport of GlnTrpGlu, Extracellular | Glutaminyl-Tryptophanyl-Glutamate [extracellular] + H+ [extracellular] + 0.81107 prot_Q8VEK9 [cytoplasm] -> Glutaminyl-Tryptophanyl-Glutamate [cytoplasm] + H+ [cytoplasm] | several | - | Slc15a2 | -
GLNTRPGLUt_REV_EXP_2: Transport of GlnTrpGlu, Extracellular (reversible) | Glutaminyl-Tryptophanyl-Glutamate [cytoplasm] + H+ [cytoplasm] + 0.81107 prot_Q8VEK9 [cytoplasm] -> Glutaminyl-Tryptophanyl-Glutamate [extracellular] + H+ [extracellular] | several | - | Slc15a2 | -
GLNTYRLEUt_EXP_1: Transport of GlntyrLeu, Extracellular | Glutaminyl-Tyrosyl-Leucine [extracellular] + H+ [extracellular] + 1.89428 prot_Q14BA3 [cytoplasm] -> Glutaminyl-Tyrosyl-Leucine [cytoplasm] + H+ [cytoplasm] | several | - | Slc15a1 | -
GLNTYRLEUt_REV_EXP_1: Transport of GlntyrLeu, Extracellular (reversible) | Glutaminyl-Tyrosyl-Leucine [cytoplasm] + H+ [cytoplasm] + 1.89428 prot_Q14BA3 [cytoplasm] -> Glutaminyl-Tyrosyl-Leucine [extracellular] + H+ [extracellular] | several | - | Slc15a1 | -
GLNTYRLEUt_EXP_2: Transport of GlntyrLeu, Extracellular | Glutaminyl-Tyrosyl-Leucine [extracellular] + H+ [extracellular] + 0.134397 prot_Q8VEK9 [cytoplasm] -> Glutaminyl-Tyrosyl-Leucine [cytoplasm] + H+ [cytoplasm] | several | - | Slc15a2 | -
GLNTYRLEUt_REV_EXP_2: Transport of GlntyrLeu, Extracellular (reversible) | Glutaminyl-Tyrosyl-Leucine [cytoplasm] + H+ [cytoplasm] + 0.134397 prot_Q8VEK9 [cytoplasm] -> Glutaminyl-Tyrosyl-Leucine [extracellular] + H+ [extracellular] | several | - | Slc15a2 | -
GLUARGLEUt_EXP_1: Transport of GluArgLeu, Extracellular | Glutaminyl-Arginyl-Leucine [extracellular] + H+ [extracellular] + 2.16002 prot_Q14BA3 [cytoplasm] -> Glutaminyl-Arginyl-Leucine [cytoplasm] + H+ [cytoplasm] | several | - | Slc15a1 | -
GLUARGLEUt_REV_EXP_1: Transport of GluArgLeu, Extracellular (reversible) | Glutaminyl-Arginyl-Leucine [cytoplasm] + H+ [cytoplasm] + 2.16002 prot_Q14BA3 [cytoplasm] -> Glutaminyl-Arginyl-Leucine [extracellular] + H+ [extracellular] | several | - | Slc15a1 | -
GLUARGLEUt_EXP_2: Transport of GluArgLeu, Extracellular | Glutaminyl-Arginyl-Leucine [extracellular] + H+ [extracellular] + 0.20387 prot_Q8VEK9 [cytoplasm] -> Glutaminyl-Arginyl-Leucine [cytoplasm] + H+ [cytoplasm] | several | - | Slc15a2 | -
GLUARGLEUt_REV_EXP_2: Transport of GluArgLeu, Extracellular (reversible) | Glutaminyl-Arginyl-Leucine [cytoplasm] + H+ [cytoplasm] + 0.20387 prot_Q8VEK9 [cytoplasm] -> Glutaminyl-Arginyl-Leucine [extracellular] + H+ [extracellular] | several | - | Slc15a2 | -
GLUASNLEUt_EXP_1: Transport of GluAsnLeu, Extracellular | Glutaminyl-Asparaginyl-Leucine [extracellular] + H+ [extracellular] + 2.11598 prot_Q14BA3 [cytoplasm] -> Glutaminyl-Asparaginyl-Leucine [cytoplasm] + H+ [cytoplasm] | several | - | Slc15a1 | -
GLUASNLEUt_REV_EXP_1: Transport of GluAsnLeu, Extracellular (reversible) | Glutaminyl-Asparaginyl-Leucine [cytoplasm] + H+ [cytoplasm] + 2.11598 prot_Q14BA3 [cytoplasm] -> Glutaminyl-Asparaginyl-Leucine [extracellular] + H+ [extracellular] | several | - | Slc15a1 | -
GLUASNLEUt_EXP_2: Transport of GluAsnLeu, Extracellular | Glutaminyl-Asparaginyl-Leucine [extracellular] + H+ [extracellular] + 0.191814 prot_Q8VEK9 [cytoplasm] -> Glutaminyl-Asparaginyl-Leucine [cytoplasm] + H+ [cytoplasm] | several | - | Slc15a2 | -
GLUASNLEUt_REV_EXP_2: Transport of GluAsnLeu, Extracellular (reversible) | Glutaminyl-Asparaginyl-Leucine [cytoplasm] + H+ [cytoplasm] + 0.191814 prot_Q8VEK9 [cytoplasm] -> Glutaminyl-Asparaginyl-Leucine [extracellular] + H+ [extracellular] | several | - | Slc15a2 | -
GLUGLUt_EXP_1: Transport of GluGlu, Extracellular | Glutamyl-Glutamate [extracellular] + H+ [extracellular] + 3.21795 prot_Q14BA3 [cytoplasm] -> Glutamyl-Glutamate [cytoplasm] + H+ [cytoplasm] | several | - | Slc15a1 | -
GLUGLUt_REV_EXP_1: Transport of GluGlu, Extracellular (reversible) | Glutamyl-Glutamate [cytoplasm] + H+ [cytoplasm] + 3.21795 prot_Q14BA3 [cytoplasm] -> Glutamyl-Glutamate [extracellular] + H+ [extracellular] | several | - | Slc15a1 | -
GLUGLUt_EXP_2: Transport of GluGlu, Extracellular | Glutamyl-Glutamate [extracellular] + H+ [extracellular] + 0.153927 prot_Q8VEK9 [cytoplasm] -> Glutamyl-Glutamate [cytoplasm] + H+ [cytoplasm] | several | - | Slc15a2 | -
GLUGLUt_REV_EXP_2: Transport of GluGlu, Extracellular (reversible) | Glutamyl-Glutamate [cytoplasm] + H+ [cytoplasm] + 0.153927 prot_Q8VEK9 [cytoplasm] -> Glutamyl-Glutamate [extracellular] + H+ [extracellular] | several | - | Slc15a2 | -
GLUILELYSt_EXP_1: Transport of GluIleLys, Extracellular | Glutamyl-Isoleucyl-Lysine [extracellular] + H+ [extracellular] + 5.16228 prot_Q14BA3 [cytoplasm] -> Glutamyl-Isoleucyl-Lysine [cytoplasm] + H+ [cytoplasm] | several | - | Slc15a1 | -
GLUILELYSt_REV_EXP_1: Transport of GluIleLys, Extracellular (reversible) | Glutamyl-Isoleucyl-Lysine [cytoplasm] + H+ [cytoplasm] + 5.16228 prot_Q14BA3 [cytoplasm] -> Glutamyl-Isoleucyl-Lysine [extracellular] + H+ [extracellular] | several | - | Slc15a1 | -
GLUILELYSt_EXP_2: Transport of GluIleLys, Extracellular | Glutamyl-Isoleucyl-Lysine [extracellular] + H+ [extracellular] + 0.481018 prot_Q8VEK9 [cytoplasm] -> Glutamyl-Isoleucyl-Lysine [cytoplasm] + H+ [cytoplasm] | several | - | Slc15a2 | -
GLUILELYSt_REV_EXP_2: Transport of GluIleLys, Extracellular (reversible) | Glutamyl-Isoleucyl-Lysine [cytoplasm] + H+ [cytoplasm] + 0.481018 prot_Q8VEK9 [cytoplasm] -> Glutamyl-Isoleucyl-Lysine [extracellular] + H+ [extracellular] | several | - | Slc15a2 | -
GLULEUt_EXP_1: Transport of GluLeu, Extracellular | Glutamyl-Leucine [extracellular] + H+ [extracellular] + 3.06019 prot_Q14BA3 [cytoplasm] -> Glutamyl-Leucine [cytoplasm] + H+ [cytoplasm] | several | - | Slc15a1 | -
GLULEUt_REV_EXP_1: Transport of GluLeu, Extracellular (reversible) | Glutamyl-Leucine [cytoplasm] + H+ [cytoplasm] + 3.06019 prot_Q14BA3 [cytoplasm] -> Glutamyl-Leucine [extracellular] + H+ [extracellular] | several | - | Slc15a1 | -
GLULEUt_EXP_2: Transport of GluLeu, Extracellular | Glutamyl-Leucine [extracellular] + H+ [extracellular] + 0.199484 prot_Q8VEK9 [cytoplasm] -> Glutamyl-Leucine [cytoplasm] + H+ [cytoplasm] | several | - | Slc15a2 | -
GLULEUt_REV_EXP_2: Transport of GluLeu, Extracellular (reversible) | Glutamyl-Leucine [cytoplasm] + H+ [cytoplasm] + 0.199484 prot_Q8VEK9 [cytoplasm] -> Glutamyl-Leucine [extracellular] + H+ [extracellular] | several | - | Slc15a2 | -
GLUMETHISt_EXP_1: Transport of GluMetHis, Extracellular | Glutamyl-Methioninyl-Histidine [extracellular] + H+ [extracellular] + 2.34673 prot_Q14BA3 [cytoplasm] -> Glutamyl-Methioninyl-Histidine [cytoplasm] + H+ [cytoplasm] | several | - | Slc15a1 | -
GLUMETHISt_REV_EXP_1: Transport of GluMetHis, Extracellular (reversible) | Glutamyl-Methioninyl-Histidine [cytoplasm] + H+ [cytoplasm] + 2.34673 prot_Q14BA3 [cytoplasm] -> Glutamyl-Methioninyl-Histidine [extracellular] + H+ [extracellular] | several | - | Slc15a1 | -
GLUMETHISt_EXP_2: Transport of GluMetHis, Extracellular | Glutamyl-Methioninyl-Histidine [extracellular] + H+ [extracellular] + 0.81107 prot_Q8VEK9 [cytoplasm] -> Glutamyl-Methioninyl-Histidine [cytoplasm] + H+ [cytoplasm] | several | - | Slc15a2 | -
GLUMETHISt_REV_EXP_2: Transport of GluMetHis, Extracellular (reversible) | Glutamyl-Methioninyl-Histidine [cytoplasm] + H+ [cytoplasm] + 0.81107 prot_Q8VEK9 [cytoplasm] -> Glutamyl-Methioninyl-Histidine [extracellular] + H+ [extracellular] | several | - | Slc15a2 | -
GLUMETt_EXP_1: Transport of GluMet, Extracellular | Glutamyl-Methionine [extracellular] + H+ [extracellular] + 2.4479 prot_Q14BA3 [cytoplasm] -> Glutamyl-Methionine [cytoplasm] + H+ [cytoplasm] | several | - | Slc15a1 | -
GLUMETt_REV_EXP_1: Transport of GluMet, Extracellular (reversible) | Glutamyl-Methionine [cytoplasm] + H+ [cytoplasm] + 2.4479 prot_Q14BA3 [cytoplasm] -> Glutamyl-Methionine [extracellular] + H+ [extracellular] | several | - | Slc15a1 | -
GLUMETt_EXP_2: Transport of GluMet, Extracellular | Glutamyl-Methionine [extracellular] + H+ [extracellular] + 0.124786 prot_Q8VEK9 [cytoplasm] -> Glutamyl-Methionine [cytoplasm] + H+ [cytoplasm] | several | - | Slc15a2 | -
GLUMETt_REV_EXP_2: Transport of GluMet, Extracellular (reversible) | Glutamyl-Methionine [cytoplasm] + H+ [cytoplasm] + 0.124786 prot_Q8VEK9 [cytoplasm] -> Glutamyl-Methionine [extracellular] + H+ [extracellular] | several | - | Slc15a2 | -
GLUSIDEte: Vesicle Transport of Glucosylceramide from Golgi to Extracellular | D-Glucosyl-N-Acylsphingosine [Golgi] -> D-Glucosyl-N-Acylsphingosine [extracellular] | several | - | - | -
GLUSIDEtg: Endocytosis of Glucosylceramide | ATP [Golgi] + D-Glucosyl-N-Acylsphingosine [extracellular] + H2O [Golgi] -> ADP [Golgi] + D-Glucosyl-N-Acylsphingosine [Golgi] + H+ [Golgi] + Orthophosphate [Golgi] | several | - | - | -
GLUSIDEtl: Endocytosis of Glucosylceramide | ATP [lysosome] + D-Glucosyl-N-Acylsphingosine [extracellular] + H2O [lysosome] -> ADP [lysosome] + D-Glucosyl-N-Acylsphingosine [lysosome] + H+ [lysosome] + Orthophosphate [lysosome] | several | - | - | -
HMR_0770_REV: HMR 0770 (reversible) | D-Glucosyl-N-Acylsphingosine [extracellular] + 0.605674 prot_D3Z1H8 [cytoplasm] -> D-Glucosyl-N-Acylsphingosine [cytoplasm] | several | - | Gltp | -
HMR_0770: HMR 0770 | D-Glucosyl-N-Acylsphingosine [cytoplasm] + 0.605674 prot_D3Z1H8 [cytoplasm] -> D-Glucosyl-N-Acylsphingosine [extracellular] | several | - | Gltp | -
GLUTHRLYSt_EXP_1: Transport of GluThrLys, Extracellular | Glutamyl-Threonyl-Lysine [extracellular] + H+ [extracellular] + 3.52567 prot_Q14BA3 [cytoplasm] -> Glutamyl-Threonyl-Lysine [cytoplasm] + H+ [cytoplasm] | several | - | Slc15a1 | -
GLUTHRLYSt_REV_EXP_1: Transport of GluThrLys, Extracellular (reversible) | Glutamyl-Threonyl-Lysine [cytoplasm] + H+ [cytoplasm] + 3.52567 prot_Q14BA3 [cytoplasm] -> Glutamyl-Threonyl-Lysine [extracellular] + H+ [extracellular] | several | - | Slc15a1 | -
GLUTHRLYSt_EXP_2: Transport of GluThrLys, Extracellular | Glutamyl-Threonyl-Lysine [extracellular] + H+ [extracellular] + 0.230533 prot_Q8VEK9 [cytoplasm] -> Glutamyl-Threonyl-Lysine [cytoplasm] + H+ [cytoplasm] | several | - | Slc15a2 | -
GLUTHRLYSt_REV_EXP_2: Transport of GluThrLys, Extracellular (reversible) | Glutamyl-Threonyl-Lysine [cytoplasm] + H+ [cytoplasm] + 0.230533 prot_Q8VEK9 [cytoplasm] -> Glutamyl-Threonyl-Lysine [extracellular] + H+ [extracellular] | several | - | Slc15a2 | -
GLUTHRt_EXP_1: Transport of GluThr, Extracellular | Glutamyl-Threonine [extracellular] + H+ [extracellular] + 4.11101 prot_Q14BA3 [cytoplasm] -> Glutamyl-Threonine [cytoplasm] + H+ [cytoplasm] | several | - | Slc15a1 | -
GLUTHRt_REV_EXP_1: Transport of GluThr, Extracellular (reversible) | Glutamyl-Threonine [cytoplasm] + H+ [cytoplasm] + 4.11101 prot_Q14BA3 [cytoplasm] -> Glutamyl-Threonine [extracellular] + H+ [extracellular] | several | - | Slc15a1 | -
GLUTHRt_EXP_2: Transport of GluThr, Extracellular | Glutamyl-Threonine [extracellular] + H+ [extracellular] + 0.29871 prot_Q8VEK9 [cytoplasm] -> Glutamyl-Threonine [cytoplasm] + H+ [cytoplasm] | several | - | Slc15a2 | -
GLUTHRt_REV_EXP_2: Transport of GluThr, Extracellular (reversible) | Glutamyl-Threonine [cytoplasm] + H+ [cytoplasm] + 0.29871 prot_Q8VEK9 [cytoplasm] -> Glutamyl-Threonine [extracellular] + H+ [extracellular] | several | - | Slc15a2 | -
GLUTRPALAt_EXP_1: Transport of GluTrpAla, Extracellular | Glutamyl-Tryptophanyl-Alanine [extracellular] + H+ [extracellular] + 3.39122 prot_Q14BA3 [cytoplasm] -> Glutamyl-Tryptophanyl-Alanine [cytoplasm] + H+ [cytoplasm] | several | - | Slc15a1 | -
GLUTRPALAt_REV_EXP_1: Transport of GluTrpAla, Extracellular (reversible) | Glutamyl-Tryptophanyl-Alanine [cytoplasm] + H+ [cytoplasm] + 3.39122 prot_Q14BA3 [cytoplasm] -> Glutamyl-Tryptophanyl-Alanine [extracellular] + H+ [extracellular] | several | - | Slc15a1 | -
GLUTRPALAt_EXP_2: Transport of GluTrpAla, Extracellular | Glutamyl-Tryptophanyl-Alanine [extracellular] + H+ [extracellular] + 0.25323 prot_Q8VEK9 [cytoplasm] -> Glutamyl-Tryptophanyl-Alanine [cytoplasm] + H+ [cytoplasm] | several | - | Slc15a2 | -
GLUTRPALAt_REV_EXP_2: Transport of GluTrpAla, Extracellular (reversible) | Glutamyl-Tryptophanyl-Alanine [cytoplasm] + H+ [cytoplasm] + 0.25323 prot_Q8VEK9 [cytoplasm] -> Glutamyl-Tryptophanyl-Alanine [extracellular] + H+ [extracellular] | several | - | Slc15a2 | -
GLYALDtr: Transport of Glyceraldehyde | D-Glyceraldehyde [extracellular] + Sodium [extracellular] -> D-Glyceraldehyde [cytoplasm] + Sodium [cytoplasm] | several | - | - | -
GLYALDtr_REV: Transport of Glyceraldehyde (reversible) | D-Glyceraldehyde [cytoplasm] + Sodium [cytoplasm] -> D-Glyceraldehyde [extracellular] + Sodium [extracellular] | several | - | - | -
GLYC2P3Pc: Formation of Glycerol-3-Phosphate | Glycerol 2-Phosphate + 0.910841 prot_standard -> Glycerol 3-Phosphate | cytoplasm | - | - | -
GLYC2P3Pc_REV: Formation of Glycerol-3-Phosphate (reversible) | Glycerol 3-Phosphate + 0.910841 prot_standard -> Glycerol 2-Phosphate | cytoplasm | - | - | -
GLYC2Pte: Transport of Glycerol-2-Phosphate | Glycerol 2-Phosphate [cytoplasm] + 2 H+ [cytoplasm] -> Glycerol 2-Phosphate [extracellular] + 2 H+ [extracellular] | several | - | - | -
GLYC2Pte_REV: Transport of Glycerol-2-Phosphate (reversible) | Glycerol 2-Phosphate [extracellular] + 2 H+ [extracellular] -> Glycerol 2-Phosphate [cytoplasm] + 2 H+ [cytoplasm] | several | - | - | -
GLYC3tr_REV: Transport of Glycerophosphoric Acid (reversible) | Glycerol 3-Phosphate [cytoplasm] -> Glycerol 3-Phosphate [extracellular] | several | - | - | -
GLYC3tr: Transport of Glycerophosphoric Acid | Glycerol 3-Phosphate [extracellular] -> Glycerol 3-Phosphate [cytoplasm] | several | - | - | -
GLYCLTt: Glycolate transport via diffusion | Glycolate [extracellular] -> Glycolate [cytoplasm] | several | - | - | -
GLYCLTt_REV: Glycolate transport via diffusion (reversible) | Glycolate [cytoplasm] -> Glycolate [extracellular] | several | - | - | -
GLYC_Rt: Transport of D-Glycerate, Diffusion | D-Glycerate [cytoplasm] -> D-Glycerate [extracellular] | several | - | - | -
GLYC_Rt_REV: Transport of D-Glycerate, Diffusion (reversible) | D-Glycerate [extracellular] -> D-Glycerate [cytoplasm] | several | - | - | -
GLYCt: Glycerol transport via channel | Glycerol [cytoplasm] -> Glycerol [extracellular] | several | - | - | -
GLYCt_REV: Glycerol transport via channel (reversible) | Glycerol [extracellular] -> Glycerol [cytoplasm] | several | - | - | -
H2OGLYAQPt_REV_EXP_1: Water And Glycerol Transport by Aqp (reversible) | Glycerol [cytoplasm] + H2O [cytoplasm] + 0.0821072 prot_Q8R2N1 [cytoplasm] -> Glycerol [extracellular] + H2O [extracellular] | several | - | Aqp3 | -
H2OGLYAQPt_EXP_1: Water And Glycerol Transport by Aqp | Glycerol [extracellular] + H2O [extracellular] + 0.0821072 prot_Q8R2N1 [cytoplasm] -> Glycerol [cytoplasm] + H2O [cytoplasm] | several | - | Aqp3 | -
H2OGLYAQPt_REV_EXP_2: Water And Glycerol Transport by Aqp (reversible) | Glycerol [cytoplasm] + H2O [cytoplasm] + 0.547745 prot_Q5DX24 [cytoplasm] -> Glycerol [extracellular] + H2O [extracellular] | several | - | Aqp7 | -
H2OGLYAQPt_EXP_2: Water And Glycerol Transport by Aqp | Glycerol [extracellular] + H2O [extracellular] + 0.547745 prot_Q5DX24 [cytoplasm] -> Glycerol [cytoplasm] + H2O [cytoplasm] | several | - | Aqp7 | -
H2OGLYAQPt_REV_EXP_3: Water And Glycerol Transport by Aqp (reversible) | Glycerol [cytoplasm] + H2O [cytoplasm] + 0.0771008 prot_Q4FK77 [cytoplasm] -> Glycerol [extracellular] + H2O [extracellular] | several | - | Aqp9 | -
H2OGLYAQPt_EXP_3: Water And Glycerol Transport by Aqp | Glycerol [extracellular] + H2O [extracellular] + 0.0771008 prot_Q4FK77 [cytoplasm] -> Glycerol [cytoplasm] + H2O [cytoplasm] | several | - | Aqp9 | -
GLYHISASNt_EXP_1: Transport of GlyHisAsn, Extracellular | Glycyl-Histidyl-Asparagine [extracellular] + H+ [extracellular] + 4.38256 prot_Q14BA3 [cytoplasm] -> Glycyl-Histidyl-Asparagine [cytoplasm] + H+ [cytoplasm] | several | - | Slc15a1 | -
GLYHISASNt_REV_EXP_1: Transport of GlyHisAsn, Extracellular (reversible) | Glycyl-Histidyl-Asparagine [cytoplasm] + H+ [cytoplasm] + 4.38256 prot_Q14BA3 [cytoplasm] -> Glycyl-Histidyl-Asparagine [extracellular] + H+ [extracellular] | several | - | Slc15a1 | -
GLYHISASNt_EXP_2: Transport of GlyHisAsn, Extracellular | Glycyl-Histidyl-Asparagine [extracellular] + H+ [extracellular] + 0.479322 prot_Q8VEK9 [cytoplasm] -> Glycyl-Histidyl-Asparagine [cytoplasm] + H+ [cytoplasm] | several | - | Slc15a2 | -
GLYHISASNt_REV_EXP_2: Transport of GlyHisAsn, Extracellular (reversible) | Glycyl-Histidyl-Asparagine [cytoplasm] + H+ [cytoplasm] + 0.479322 prot_Q8VEK9 [cytoplasm] -> Glycyl-Histidyl-Asparagine [extracellular] + H+ [extracellular] | several | - | Slc15a2 | -
GLYHISLYSt_EXP_1: Transport of GlyHisLys, Extracellular | Glycyl-Histidyl-Lysine [extracellular] + H+ [extracellular] + 5.07606 prot_Q14BA3 [cytoplasm] -> Glycyl-Histidyl-Lysine [cytoplasm] + H+ [cytoplasm] | several | - | Slc15a1 | -
GLYHISLYSt_REV_EXP_1: Transport of GlyHisLys, Extracellular (reversible) | Glycyl-Histidyl-Lysine [cytoplasm] + H+ [cytoplasm] + 5.07606 prot_Q14BA3 [cytoplasm] -> Glycyl-Histidyl-Lysine [extracellular] + H+ [extracellular] | several | - | Slc15a1 | -
GLYHISLYSt_EXP_2: Transport of GlyHisLys, Extracellular | Glycyl-Histidyl-Lysine [extracellular] + H+ [extracellular] + 0.463023 prot_Q8VEK9 [cytoplasm] -> Glycyl-Histidyl-Lysine [cytoplasm] + H+ [cytoplasm] | several | - | Slc15a2 | -
GLYHISLYSt_REV_EXP_2: Transport of GlyHisLys, Extracellular (reversible) | Glycyl-Histidyl-Lysine [cytoplasm] + H+ [cytoplasm] + 0.463023 prot_Q8VEK9 [cytoplasm] -> Glycyl-Histidyl-Lysine [extracellular] + H+ [extracellular] | several | - | Slc15a2 | -
GLYLYSCYSt_EXP_1: Transport of GlyLysCys, Extracellular | Glycyl-Lysyl-Cysteine [extracellular] + H+ [extracellular] + 5.99981 prot_Q14BA3 [cytoplasm] -> Glycyl-Lysyl-Cysteine [cytoplasm] + H+ [cytoplasm] | several | - | Slc15a1 | -
GLYLYSCYSt_REV_EXP_1: Transport of GlyLysCys, Extracellular (reversible) | Glycyl-Lysyl-Cysteine [cytoplasm] + H+ [cytoplasm] + 5.99981 prot_Q14BA3 [cytoplasm] -> Glycyl-Lysyl-Cysteine [extracellular] + H+ [extracellular] | several | - | Slc15a1 | -
GLYLYSCYSt_EXP_2: Transport of GlyLysCys, Extracellular | Glycyl-Lysyl-Cysteine [extracellular] + H+ [extracellular] + 0.774936 prot_Q8VEK9 [cytoplasm] -> Glycyl-Lysyl-Cysteine [cytoplasm] + H+ [cytoplasm] | several | - | Slc15a2 | -
GLYLYSCYSt_REV_EXP_2: Transport of GlyLysCys, Extracellular (reversible) | Glycyl-Lysyl-Cysteine [cytoplasm] + H+ [cytoplasm] + 0.774936 prot_Q8VEK9 [cytoplasm] -> Glycyl-Lysyl-Cysteine [extracellular] + H+ [extracellular] | several | - | Slc15a2 | -
GLYLYSPHEt_EXP_1: Transport of GlyLysPhe, Extracellular | Glycyl-Lysyl-Phenylalanine [extracellular] + H+ [extracellular] + 4.911 prot_Q14BA3 [cytoplasm] -> Glycyl-Lysyl-Phenylalanine [cytoplasm] + H+ [cytoplasm] | several | - | Slc15a1 | -
GLYLYSPHEt_REV_EXP_1: Transport of GlyLysPhe, Extracellular (reversible) | Glycyl-Lysyl-Phenylalanine [cytoplasm] + H+ [cytoplasm] + 4.911 prot_Q14BA3 [cytoplasm] -> Glycyl-Lysyl-Phenylalanine [extracellular] + H+ [extracellular] | several | - | Slc15a1 | -
GLYLYSPHEt_EXP_2: Transport of GlyLysPhe, Extracellular | Glycyl-Lysyl-Phenylalanine [extracellular] + H+ [extracellular] + 0.896326 prot_Q8VEK9 [cytoplasm] -> Glycyl-Lysyl-Phenylalanine [cytoplasm] + H+ [cytoplasm] | several | - | Slc15a2 | -
GLYLYSPHEt_REV_EXP_2: Transport of GlyLysPhe, Extracellular (reversible) | Glycyl-Lysyl-Phenylalanine [cytoplasm] + H+ [cytoplasm] + 0.896326 prot_Q8VEK9 [cytoplasm] -> Glycyl-Lysyl-Phenylalanine [extracellular] + H+ [extracellular] | several | - | Slc15a2 | -
GLYTYRLYSt_EXP_1: Transport of GlytyrLys, Extracellular | Glycyl-Tyrosyl-Lysine [extracellular] + H+ [extracellular] + 2.98746 prot_Q14BA3 [cytoplasm] -> Glycyl-Tyrosyl-Lysine [cytoplasm] + H+ [cytoplasm] | several | - | Slc15a1 | -
GLYTYRLYSt_REV_EXP_1: Transport of GlytyrLys, Extracellular (reversible) | Glycyl-Tyrosyl-Lysine [cytoplasm] + H+ [cytoplasm] + 2.98746 prot_Q14BA3 [cytoplasm] -> Glycyl-Tyrosyl-Lysine [extracellular] + H+ [extracellular] | several | - | Slc15a1 | -
GLYTYRLYSt_EXP_2: Transport of GlytyrLys, Extracellular | Glycyl-Tyrosyl-Lysine [extracellular] + H+ [extracellular] + 0.366747 prot_Q8VEK9 [cytoplasm] -> Glycyl-Tyrosyl-Lysine [cytoplasm] + H+ [cytoplasm] | several | - | Slc15a2 | -
GLYTYRLYSt_REV_EXP_2: Transport of GlytyrLys, Extracellular (reversible) | Glycyl-Tyrosyl-Lysine [cytoplasm] + H+ [cytoplasm] + 0.366747 prot_Q8VEK9 [cytoplasm] -> Glycyl-Tyrosyl-Lysine [extracellular] + H+ [extracellular] | several | - | Slc15a2 | -
GLYVALHISt_EXP_1: Transport of GlyValHis, Extracellular | Glycyl-Valyl-Histidine [extracellular] + H+ [extracellular] + 26.2922 prot_Q14BA3 [cytoplasm] -> Glycyl-Valyl-Histidine [cytoplasm] + H+ [cytoplasm] | several | - | Slc15a1 | -
GLYVALHISt_REV_EXP_1: Transport of GlyValHis, Extracellular (reversible) | Glycyl-Valyl-Histidine [cytoplasm] + H+ [cytoplasm] + 26.2922 prot_Q14BA3 [cytoplasm] -> Glycyl-Valyl-Histidine [extracellular] + H+ [extracellular] | several | - | Slc15a1 | -
GLYVALHISt_EXP_2: Transport of GlyValHis, Extracellular | Glycyl-Valyl-Histidine [extracellular] + H+ [extracellular] + 5.51655 prot_Q8VEK9 [cytoplasm] -> Glycyl-Valyl-Histidine [cytoplasm] + H+ [cytoplasm] | several | - | Slc15a2 | -
GLYVALHISt_REV_EXP_2: Transport of GlyValHis, Extracellular (reversible) | Glycyl-Valyl-Histidine [cytoplasm] + H+ [cytoplasm] + 5.51655 prot_Q8VEK9 [cytoplasm] -> Glycyl-Valyl-Histidine [extracellular] + H+ [extracellular] | several | - | Slc15a2 | -
GNCORE1te: Extracellular Transport of gncore  1 | GlcNac-Alpha-1,4-Core 1 [cytoplasm] -> GlcNac-Alpha-1,4-Core 1 [extracellular] | several | - | - | -
GNCORE1te_REV: Extracellular Transport of gncore  1 (reversible) | GlcNac-Alpha-1,4-Core 1 [extracellular] -> GlcNac-Alpha-1,4-Core 1 [cytoplasm] | several | - | - | -
GNCORE2te: Extracellular Transport of gncore  2 | GlcNac-Alpha-1,4-Core 2 [cytoplasm] -> GlcNac-Alpha-1,4-Core 2 [extracellular] | several | - | - | -
GNCORE2te_REV: Extracellular Transport of gncore  2 (reversible) | GlcNac-Alpha-1,4-Core 2 [extracellular] -> GlcNac-Alpha-1,4-Core 2 [cytoplasm] | several | - | - | -
GP1CALPHAte: Gp1calpha hs transport | Gp1C Alpha [cytoplasm] -> Gp1C Alpha [extracellular] | several | - | - | -
GP1CALPHAte_REV: Gp1calpha hs transport (reversible) | Gp1C Alpha [extracellular] -> Gp1C Alpha [cytoplasm] | several | - | - | -
GP1Cte: Gp1c hs transport | Gp1C [cytoplasm] -> Gp1C [extracellular] | several | - | - | -
GP1Cte_REV: Gp1c hs transport (reversible) | Gp1C [extracellular] -> Gp1C [cytoplasm] | several | - | - | -
GQ1BALPHAte: Gq1balpha hs transport | Gq1Balpha [cytoplasm] -> Gq1Balpha [extracellular] | several | - | - | -
GQ1BALPHAte_REV: Gq1balpha hs transport (reversible) | Gq1Balpha [extracellular] -> Gq1Balpha [cytoplasm] | several | - | - | -
GQ1Bte: Gq1b hs transport | Gq1B [cytoplasm] -> Gq1B [extracellular] | several | - | - | -
GQ1Bte_REV: Gq1b hs transport (reversible) | Gq1B [extracellular] -> Gq1B [cytoplasm] | several | - | - | -
GSNt2: Guanosine transport in via proton symport | Guanosine [extracellular] + H+ [extracellular] + 0.112056 prot_D6RFS6 [cytoplasm] -> Guanosine [cytoplasm] + H+ [cytoplasm] | several | - | Slc28a3 | -
GSNt2_REV: Guanosine transport in via proton symport (reversible) | Guanosine [cytoplasm] + H+ [cytoplasm] + 0.112056 prot_D6RFS6 [cytoplasm] -> Guanosine [extracellular] + H+ [extracellular] | several | - | Slc28a3 | -
GSNt4_EXP_1: Guanosine transport in via sodium symport | Guanosine [extracellular] + Sodium [extracellular] + 1.14076 prot_C1PHX7 [cytoplasm] -> Guanosine [cytoplasm] + Sodium [cytoplasm] | several | - | Slc28a2 | -
GSNt_REV_EXP_1: Guanosine facilated transport in cytosol (reversible) | Guanosine [cytoplasm] + 3.07788 prot_A0A494BAC3 [cytoplasm] -> Guanosine [extracellular] | several | - | Slc29a2 | -
GSNt4_EXP_2: Guanosine transport in via sodium symport | Guanosine [extracellular] + Sodium [extracellular] + 0.112056 prot_D6RFS6 [cytoplasm] -> Guanosine [cytoplasm] + Sodium [cytoplasm] | several | - | Slc28a3 | -
GSNt_REV_EXP_2: Guanosine facilated transport in cytosol (reversible) | Guanosine [cytoplasm] + 5.81189 prot_A8VP81 [cytoplasm] -> Guanosine [extracellular] | several | - | Slc29a1 | -
GSNt5: Guanosine transport in via sodium (1:2) symport | Guanosine [extracellular] + 2 Sodium [extracellular] + 0.112056 prot_D6RFS6 [cytoplasm] -> Guanosine [cytoplasm] + 2 Sodium [cytoplasm] | several | - | Slc28a3 | -
GSNt_EXP_1: Guanosine facilated transport in cytosol | Guanosine [extracellular] + 3.07788 prot_A0A494BAC3 [cytoplasm] -> Guanosine [cytoplasm] | several | - | Slc29a2 | -
GSNt_EXP_2: Guanosine facilated transport in cytosol | Guanosine [extracellular] + 5.81189 prot_A8VP81 [cytoplasm] -> Guanosine [cytoplasm] | several | - | Slc29a1 | -
GT1Ate: Gt1a hs transport | Gt1A [cytoplasm] -> Gt1A [extracellular] | several | - | - | -
GT1Ate_REV: Gt1a hs transport (reversible) | Gt1A [extracellular] -> Gt1A [cytoplasm] | several | - | - | -
GUAt: Guanine transport | Guanine [extracellular] + 1.1271 prot_A0A494BAC3 [cytoplasm] -> Guanine [cytoplasm] | several | - | Slc29a2 | -
GUAt_REV: Guanine transport (reversible) | Guanine [cytoplasm] + 1.1271 prot_A0A494BAC3 [cytoplasm] -> Guanine [extracellular] | several | - | Slc29a2 | -
HC00342te: Transport of Cis-Aconitate, Extracellular | Cis-Aconitate [cytoplasm] + 3 Sodium [cytoplasm] -> Cis-Aconitate [extracellular] + 3 Sodium [extracellular] | several | - | - | -
HC00342te_REV: Transport of Cis-Aconitate, Extracellular (reversible) | Cis-Aconitate [extracellular] + 3 Sodium [extracellular] -> Cis-Aconitate [cytoplasm] + 3 Sodium [cytoplasm] | several | - | - | -
HC00460te: 2, 5-Dihydroxybenzoate Diffusion, Cytosol | 2,5-Dihydroxybenzoate [cytoplasm] -> 2,5-Dihydroxybenzoate [extracellular] | several | - | - | -
HC00460te_REV: 2, 5-Dihydroxybenzoate Diffusion, Cytosol (reversible) | 2,5-Dihydroxybenzoate [extracellular] -> 2,5-Dihydroxybenzoate [cytoplasm] | several | - | - | -
HC02149td: Transport of O-Propanoylcarnitine, Sodium Symport | O-Propanoylcarnitine [cytoplasm] -> O-Propanoylcarnitine [extracellular] | several | - | - | -
HC02149td_REV: Transport of O-Propanoylcarnitine, Sodium Symport (reversible) | O-Propanoylcarnitine [extracellular] -> O-Propanoylcarnitine [cytoplasm] | several | - | - | -
PCRNte: Transport of O-Propanoylcarnitine | Sodium [cytoplasm] + O-Propanoylcarnitine [cytoplasm] + 2.36996 prot_Q3USA0 [cytoplasm] -> Sodium [extracellular] + O-Propanoylcarnitine [extracellular] | several | - | Slc22a5 | -
HCA24Gte_EXP_1: Glucuronidated bile acid excretion (HCA-24G) | ATP [cytoplasm] + H2O [cytoplasm] + Hyocholic acid-24glucuronide, HCA-24G [cytoplasm] + 0.641818 prot_Q9CVX4 [cytoplasm] -> ADP [cytoplasm] + H+ [cytoplasm] + Hyocholic acid-24glucuronide, HCA-24G [extracellular] + Orthophosphate [cytoplasm] | several | - | Abcc3 | -
HCA24Gte_EXP_2: Glucuronidated bile acid excretion (HCA-24G) | ATP [cytoplasm] + H2O [cytoplasm] + Hyocholic acid-24glucuronide, HCA-24G [cytoplasm] + 0.252205 prot_Q9JL39 [cytoplasm] -> ADP [cytoplasm] + H+ [cytoplasm] + Hyocholic acid-24glucuronide, HCA-24G [extracellular] + Orthophosphate [cytoplasm] | several | - | Abcb11 | -
HCA24Gte_EXP_3: Glucuronidated bile acid excretion (HCA-24G) | ATP [cytoplasm] + H2O [cytoplasm] + Hyocholic acid-24glucuronide, HCA-24G [cytoplasm] + 0.312993 prot_Q9JL42 [cytoplasm] -> ADP [cytoplasm] + H+ [cytoplasm] + Hyocholic acid-24glucuronide, HCA-24G [extracellular] + Orthophosphate [cytoplasm] | several | - | Abcc2 | -
HCA24Gte_EXP_4: Glucuronidated bile acid excretion (HCA-24G) | ATP [cytoplasm] + H2O [cytoplasm] + Hyocholic acid-24glucuronide, HCA-24G [cytoplasm] + 0.519734 prot_A0A0N4SWA2 [cytoplasm] -> ADP [cytoplasm] + H+ [cytoplasm] + Hyocholic acid-24glucuronide, HCA-24G [extracellular] + Orthophosphate [cytoplasm] | several | - | Abcg2 | -